Phenazine biosynthesis - Sulfitobacter sp. TCYB15
KEGG pathway suly00405
Organism: Sulfitobacter sp. TCYB15 (Prokaryotes > Bacteria > Alphaproteobacteria > Sulfitobacter)
Genes are placed on KEGG's reference pathway by orthology. The organism may not use every step.
Only part of this genome's gene assignments is listed here.
Class: Metabolism > Biosynthesis of other secondary metabolites

## Reactions
  Chorismate => Anthranilate. Chorismate + L-Glutamine <=> Anthranilate + Pyruvate + L-Glutamate (R00986, EC 4.1.3.27). Catalysed by anthranilate synthase component I: trpE (ABM428_10505).
